Model Exported from COBRA Toolbox (hongzhonglu/yeast_GEM_multi_omics_analysis): Starch and sucrose metabolism
Organism: Saccharomyces cerevisiae S288C
9 reactions and 22 genes.

- UDP-D-glucose → (1->3)-beta-D-glucan + H+ + UDP in the cytoplasm. 1,3-beta-glucan synthase, encoded by (RHO1 [YPR165W] and FKS1 [YLR342W]) or (RHO1 [YPR165W] and GSC2 [YGR032W]) or (RHO1 [YPR165W] and FKS3 [YMR306W]). MetaNetX ID curated (PR #220)
- UDP-D-glucose → (1->6)-beta-D-glucan + H+ + UDP in the cytoplasm. 1,6-beta-glucan synthase, encoded by SKN1 [YGR143W] or KRE6 [YPR159W].
- H2O + trehalose → 2 D-glucose in the cytoplasm. alpha,alpha-trehalase, encoded by ATH1 [YPR026W] or NTH2 [YBR001C].
- D-glucose 6-phosphate + UDP-D-glucose → alpha,alpha-trehalose 6-phosphate + H+ + UDP in the cytoplasm. alpha,alpha-trehalose-phosphate synthase (UDP-forming), encoded by (TPS1 [YBR126C] and TPS2 [YDR074W] and TSL1 [YML100W]) or (TPS1 [YBR126C] and TPS2 [YDR074W] and TPS3 [YMR261C]). MetaNetX ID curated (PR #220)
- alpha,alpha-trehalose 6-phosphate + H2O → phosphate + trehalose in the cytoplasm. trehalose-phosphatase, encoded by (TPS1 [YBR126C] and TPS2 [YDR074W] and TSL1 [YML100W]) or (TPS1 [YBR126C] and TPS2 [YDR074W] and TPS3 [YMR261C]).
- H2O + trehalose → 2 D-glucose in the cytoplasm. alpha,alpha-trehalase, encoded by NTH1 [YDR001C].
- (1->3)-beta-D-glucan + H2O → D-glucose in the cytoplasm. exo-1,3-beta-glucan glucohydrase, encoded by EXG2 [YDR261C] or BGL2 [YGR282C] or EXG1 [YLR300W] or DSE4 [YNR067C] or SPR1 [YOR190W].
- UDP-D-glucose → glycogen + H+ + UDP in the cytoplasm. glycogen (starch) synthase, encoded by (GSY1 [YFR015C] and GLG2 [YJL137C]) or (GSY1 [YFR015C] and GLG1 [YKR058W]) or (GLG2 [YJL137C] and GSY2 [YLR258W]) or (GLG1 [YKR058W] and GSY2 [YLR258W]). MetaNetX ID curated (PR #220) | model.S(610,399) curated (PR #222)
- H2O + 6-O-alpha-D-glucopyranosyl-D-fructofuranose → D-fructose + D-glucose in the cytoplasm. alpha-glucosidase, no gene assigned.

Genes: RHO1, FKS1, GSC2, FKS3, SKN1, KRE6, ATH1, NTH2, NTH1, TPS1, TPS2, TSL1, TPS3, EXG2, BGL2, EXG1, DSE4, SPR1, GSY1, GLG2, GLG1, GSY2